Bacteroides caccae ATCC 43185 (hariszaf/metabolic_toy_model): Arginine and proline metabolism
Organism: Bacteroides caccae ATCC 43185
21 reactions and 19 genes.

1. N-acetylornithine carbamoyltransferase
   N(2)-acetyl-L-ornithine + Carbamoyl phosphate → N-Acetyl-L-citrulline + hydrogenphosphate  (cytoplasm)
   Genes: 411901.7.peg.3063

2. acetylornithine transaminase, EC 2.6.1.11
   N(2)-acetyl-L-ornithine + 2-Oxoglutarate ⇌ 2-acetamido-5-oxopentanoate + L-glutamate(1-)  (cytoplasm)
   Genes: 411901.7.peg.3100

3. glutamate 5-kinase, EC 2.7.2.11
   ATP + L-glutamate(1-) → ADP + L-Glutamate 5-phosphate  (cytoplasm)
   Genes: 411901.7.peg.3065

4. Glutamate-5-semialdehyde dehydrogenase, reversible
   L-Glutamate 5-phosphate + proton + Nicotinamide adenine dinucleotide phosphate - reduced ⇌ L-Glutamate 5-semialdehyde + Nicotinamide adenine dinucleotide phosphate + hydrogenphosphate  (cytoplasm)
   Genes: 411901.7.peg.3064

5. ornithine transacetylase, EC 2.3.1.35
   N(2)-acetyl-L-ornithine + L-glutamate(1-) ⇌ N-acetyl-L-glutamate(2-) + Ornithine  (cytoplasm)
   Genes: 411901.7.peg.3302

6. acetylglutamate kinase, EC 2.7.2.8
   N-acetyl-L-glutamate(2-) + ATP → N-acetyl-L-gamma-glutamyl phosphate(3-) + ADP  (cytoplasm)
   Genes: 411901.7.peg.3223

7. putative succinylornthine synthesis (hypothetical reaction)
   Ornithine + Succinate → Water + N2-Succinyl-L-ornithine  (cytoplasm)

8. N-succinyl-L-ornithine transcarbamylase
   Carbamoyl phosphate + N2-Succinyl-L-ornithine → hydrogenphosphate + N-succinyl-L-citrulline  (cytoplasm)

9. N-succinyl-L-citrulline desuccinylase (spontaneous)
   Water + N-succinyl-L-citrulline → L-citrulline + proton + Succinate  (cytoplasm)

10. arginine decarboxylase, EC 4.1.1.19
   L-argininium(1+) + proton → agmatinium(2+) + carbon dioxide  (cytoplasm)
   Genes: 411901.7.peg.3222

11. Agmantine deiminase
   agmatinium(2+) + Water → N-Carbamoylputrescine + Ammonium  (cytoplasm)
   Genes: 411901.7.peg.552

12. N-Carbamoylputrescine amidase
   Water + 2 proton + N-Carbamoylputrescine → carbon dioxide + Ammonium + Putrescine  (cytoplasm)
   Genes: 411901.7.peg.553

13. L-Erythro-4-Hydroxyglutamate:2-Oxoglutarate Aminotransferase, EC 2.6.1.23
   2-Oxoglutarate + erythro-4-hydroxy-L-glutamate(1-) → 4-hydroxy-2-oxoglutarate(2-) + L-glutamate(1-)  (cytoplasm)
   Genes: 411901.7.peg.1501 or 411901.7.peg.2243 or 411901.7.peg.2472 or 411901.7.peg.2897 or 411901.7.peg.899

14. 2-dehydro-3-deoxy-phosphogluconate aldolase, EC 4.1.3.16, 4.1.3.42
   4-hydroxy-2-oxoglutarate(2-) ⇌ glyoxylate + pyruvate  (cytoplasm)
   Genes: 411901.7.peg.363

15. methylthioadenosine nucleosidase, EC 3.2.2.16, 3.2.2.9
   5-Methylthioadenosine + Water → 5-Methylthio-D-ribose + Adenine  (cytoplasm)
   Genes: 411901.7.peg.3398

16. L-ProlineNADP+ 5-oxidoreductase
   Nicotinamide adenine dinucleotide phosphate + L-proline ⇌ 1-Pyrroline-5-carboxylate + 2 proton + Nicotinamide adenine dinucleotide phosphate - reduced  (cytoplasm)
   Genes: 411901.7.peg.3099

17. L-ProlineNAD+ 5-Oxidoreductase, EC 1.5.1.2, 1.5.99.8
   Nicotinamide adenine dinucleotide + L-proline → 1-Pyrroline-5-carboxylate + 2 proton + Nicotinamide adenine dinucleotide - reduced  (cytoplasm)
   Genes: 411901.7.peg.3099

18. Proline Dehydrogenase, EC 1.5.-.-, 1.5.99.8
   Flavin adenine dinucleotide oxidized + L-proline → 1-Pyrroline-5-carboxylate + Flavin adenine dinucleotide reduced + proton  (cytoplasm)
   Genes: 411901.7.peg.1219

19. Proline dehydrogenase (trans-4-Hydroxy-L-proline)
   trans-4-hydroxy-L-proline + Flavin adenine dinucleotide oxidized ⇌ L-1-Pyrroline-3-hydroxy-5-carboxylate + Flavin adenine dinucleotide reduced + proton  (cytoplasm)
   Genes: 411901.7.peg.1219

20. Spermidine acetyltransferase, EC 2.3.1.57
   Acetyl-CoA + Spermidine → N(1)-acetylspermidinium(2+) + Coenzyme A + proton  (cytoplasm)
   Genes: 411901.7.peg.901

21. Spermidine acetyltransferase (N8), EC 2.3.1.57, 2.6.1.29
   Acetyl-CoA + Spermidine → Coenzyme A + proton + N(8)-acetylspermidinium(2+)  (cytoplasm)
   Genes: 411901.7.peg.901